# Glycerolipid metabolism - Taylorella asinigenitalis 14/45
KEGG pathway tat00561
Organism: Taylorella asinigenitalis 14/45 (Prokaryotes > Bacteria > Betaproteobacteria > Taylorella)
Genes are placed on KEGG's reference pathway by orthology. The organism may not use every step.
Class: Metabolism > Lipid metabolism

## Reactions
- 1-Acyl-sn-glycerol 3-phosphate => Phosphatidate. Phosphatidate + CoA <=> 1-Acyl-sn-glycerol 3-phosphate + Acyl-CoA (R02241, EC 2.3.1.51). Catalysed by 1-acyl-sn-glycerol-3-phosphate acyltransferase: plsC (KUM_0606).
- Acyl phosphate + sn-Glycerol 3-phosphate => 1-Acyl-sn-glycerol 3-phosphate. Acyl phosphate + sn-Glycerol 3-phosphate <=> 1-Acyl-sn-glycerol 3-phosphate + Orthophosphate (R12241, EC 2.3.1.275). Catalysed by acyl phosphate:glycerol-3-phosphate acyltransferase: plsY (KUM_0821).
- 1,2-Diacyl-sn-glycerol => Phosphatidate. ATP + 1,2-Diacyl-sn-glycerol <=> ADP + Phosphatidate (R02240, EC 2.7.1.107). Catalysed by diacylglycerol kinase (ATP): KUM_0223.
- Acyl-[acyl-carrier protein] => Acyl phosphate. Acyl-[acyl-carrier protein] + Orthophosphate <=> Acyl phosphate + Acyl-carrier protein (R12240, EC 2.3.1.274). Catalysed by phosphate acyltransferase: plsX (KUM_0563).
